Heavy Metal Tolerance in an organism or community that the file does not name
Subsystem of AA4 (Toepfer-Lab/C7-maize-syncom), a genome-scale metabolic model of an organism or community that the file does not name. It holds 4 reactions and 1 gene.
The model file names no subsystems; reactions are grouped by the subsystem or pathway that their identifiers have in BiGG, VMH, KEGG or MetaCyc, so a group may be only a fragment of its pathway.

1. Cadmium  Cd2  transport out via proton antiport  cytosolexternal (CD2t5)
   Cadmium [cytosol] + H+ [periplasm] -> Cadmium [extracellular space] + H+ [cytosol]
   Genes: WP_079231068.1

2. Cadmium  Cd2  transport out via proton antiport  periplasmexternal (CD2t6)
   Cadmium [periplasm] + H+ [periplasm] -> Cadmium [extracellular space] + H+ [cytosol]
   Genes: WP_079231068.1

3. Zinc  Zn2  transport out via proton antiport  cytosolexternal (ZN2t5)
   H+ [periplasm] + Zinc [cytosol] -> H+ [cytosol] + Zinc [extracellular space]
   Genes: WP_079231068.1

4. Zinc  Zn2  transport out via proton antiport  periplasmexternal (ZN2t6)
   H+ [periplasm] + Zinc [periplasm] -> H+ [cytosol] + Zinc [extracellular space]
   Genes: WP_079231068.1